Pathway: Lipoic acid metabolism - Francisella philomiragia O#319-036
KEGG pathway fpm00785
Organism: Francisella philomiragia O#319-036 (Prokaryotes > Bacteria > other Gammaproteobacteria > Francisella)
The steps and any description are KEGG's general ones. This genome's genes are matched to them by orthology.
Class: Metabolism > Metabolism of cofactors and vitamins

Pyruvate oxidation, pyruvate => acetyl-CoA (module M00307, complete in this genome)
Step 1: Pyruvate + Thiamin diphosphate => 2-(alpha-Hydroxyethyl)thiamine diphosphate. Pyruvate + Thiamin diphosphate <=> 2-(alpha-Hydroxyethyl)thiamine diphosphate + CO2 (R00014, EC 1.2.4.1). Catalysed by pyruvate dehydrogenase E1 component: aceE (LA56_1005).
Step 2: 2-(alpha-Hydroxyethyl)thiamine diphosphate + Enzyme N6-(lipoyl)lysine <=> [Dihydrolipoyllysine-residue acetyltransferase] S-acetyldihydrolipoyllysine + Thiamin diphosphate (R03270, EC 1.2.4.1). Catalysed by pyruvate dehydrogenase E1 component: aceE.
Step 3: [Dihydrolipoyllysine-residue acetyltransferase] S-acetyldihydrolipoyllysine => Acetyl-CoA + Enzyme N6-(dihydrolipoyl)lysine. Acetyl-CoA + Enzyme N6-(dihydrolipoyl)lysine <=> CoA + [Dihydrolipoyllysine-residue acetyltransferase] S-acetyldihydrolipoyllysine (R02569, EC 2.3.1.12). Catalysed by pyruvate dehydrogenase E2 component (dihydrolipoyllysine-residue acetyltransferase): aceF (LA56_1004).
  Alternative to steps 1-3: Pyruvate => Acetyl-CoA. Pyruvate + CoA + NAD+ <=> Acetyl-CoA + CO2 + NADH + H+ (R00209, EC 1.2.1.104). Catalysed by pyruvate dehydrogenase E1 component: aceE; dihydrolipoyl dehydrogenase: lpdA (LA56_1003); pyruvate dehydrogenase E2 component (dihydrolipoyllysine-residue acetyltransferase): aceF.
Step 4: Enzyme N6-(dihydrolipoyl)lysine <=> Enzyme N6-(lipoyl)lysine. Enzyme N6-(dihydrolipoyl)lysine + NAD+ <=> Enzyme N6-(lipoyl)lysine + NADH + H+ (R07618, EC 1.8.1.4). Catalysed by dihydrolipoyl dehydrogenase: lpdA.

Lipoic acid biosynthesis, plants and bacteria, octanoyl-ACP => dihydrolipoyl-E2/H (module M00881, complete in this genome)
Step 1: Octanoyl-[acp] => [Lipoyl-carrier protein E2]-N6-octanoyl-L-lysine. Octanoyl-[acp] + Lipoyl-carrier protein E2 <=> [Lipoyl-carrier protein E2]-N6-octanoyl-L-lysine + Acyl-carrier protein (R12427, EC 2.3.1.181). Catalysed by lipoyl(octanoyl) transferase: lipB (LA56_465).
Step 2: [Lipoyl-carrier protein E2]-N6-octanoyl-L-lysine => Enzyme N6-(dihydrolipoyl)lysine. [Lipoyl-carrier protein E2]-N6-octanoyl-L-lysine + [Fe-S] cluster scaffold protein carrying a [4Fe-4S]2+ cluster + 2 S-Adenosyl-L-methionine + 2 Reduced [2Fe-2S] ferredoxin + 8 H+ <=> Enzyme N6-(dihydrolipoyl)lysine + [Fe-S] cluster scaffold protein + 2 Hydrogen sulfide + 4 Fe2+ + 2 L-Methionine + 2 5'-Deoxyadenosine + 2 Oxidized [2Fe-2S] ferredoxin (R12423, EC 2.8.1.8). Catalysed by lipoyl synthase: lipA (LA56_599).
Step 3: From the substrate of step 1: Octanoyl-[acp] => [Glycine cleavage system H]-N6-octanoyl-L-lysine. Octanoyl-[acp] + Glycine cleavage system H <=> [Glycine cleavage system H]-N6-octanoyl-L-lysine + Acyl-carrier protein (R12428, EC 2.3.1.181). Catalysed by lipoyl(octanoyl) transferase: lipB.
Step 4: [Glycine cleavage system H]-N6-octanoyl-L-lysine => Dihydrolipoylprotein. [Glycine cleavage system H]-N6-octanoyl-L-lysine + [Fe-S] cluster scaffold protein carrying a [4Fe-4S]2+ cluster + 2 S-Adenosyl-L-methionine + 2 Reduced [2Fe-2S] ferredoxin + 8 H+ <=> Dihydrolipoylprotein + [Fe-S] cluster scaffold protein + 2 Hydrogen sulfide + 4 Fe2+ + 2 L-Methionine + 2 5'-Deoxyadenosine + 2 Oxidized [2Fe-2S] ferredoxin (R12424, EC 2.8.1.8). Catalysed by lipoyl synthase: lipA.

Glycine cleavage system (module M00621, complete in this genome)
Step 1: Glycine + Lipoylprotein <=> [Protein]-S8-aminomethyldihydrolipoyllysine + CO2 (R03425, EC 1.4.4.2). Catalysed by glycine cleavage system P protein (glycine dehydrogenase) subunit 1: LA56_1849; glycine cleavage system P protein (glycine dehydrogenase) subunit 2: LA56_1850.
Step 2: [Protein]-S8-aminomethyldihydrolipoyllysine + Tetrahydrofolate <=> Dihydrolipoylprotein + 5,10-Methylenetetrahydrofolate + Ammonia (R04125, EC 2.1.2.10). Catalysed by glycine cleavage system T protein (aminomethyltransferase): gcvT (LA56_1847).
Step 3: Dihydrolipoylprotein <=> Lipoylprotein. Dihydrolipoylprotein + NAD+ <=> Lipoylprotein + NADH + H+ (R03815, EC 1.8.1.4). Catalysed by dihydrolipoyl dehydrogenase: lpdA.
Step 4: From the substrate of step 2: Glycine + Tetrahydrofolate => Ammonia + 5,10-Methylenetetrahydrofolate. Glycine + Tetrahydrofolate + NAD+ <=> 5,10-Methylenetetrahydrofolate + Ammonia + CO2 + NADH + H+ (R01221, EC 1.4.1.27). Catalysed by glycine cleavage system P protein (glycine dehydrogenase) subunit 1: LA56_1849; glycine cleavage system P protein (glycine dehydrogenase) subunit 2: LA56_1850; dihydrolipoyl dehydrogenase: lpdA; glycine cleavage system T protein (aminomethyltransferase): gcvT; glycine cleavage system H protein: gcvH (LA56_1848), gcvH (LA56_197).

Further reactions
  2-Oxoglutarate + Thiamin diphosphate => 3-Carboxy-1-hydroxypropyl-ThPP. 2-Oxoglutarate + Thiamin diphosphate <=> 3-Carboxy-1-hydroxypropyl-ThPP + CO2 (R00621, EC 1.2.4.2). Catalysed by 2-oxoglutarate dehydrogenase E1 component: sucA (LA56_1203).
  3-Carboxy-1-hydroxypropyl-ThPP + Enzyme N6-(lipoyl)lysine <=> [Dihydrolipoyllysine-residue succinyltransferase] S-succinyldihydrolipoyllysine + Thiamin diphosphate (R03316, EC 1.2.4.2). Catalysed by 2-oxoglutarate dehydrogenase E1 component: sucA.
  [Dihydrolipoyllysine-residue succinyltransferase] S-glutaryldihydrolipoyllysine => Enzyme N6-(dihydrolipoyl)lysine + Glutaryl-CoA. Glutaryl-CoA + Enzyme N6-(dihydrolipoyl)lysine <=> CoA + [Dihydrolipoyllysine-residue succinyltransferase] S-glutaryldihydrolipoyllysine (R02571, EC 2.3.1.61). Catalysed by 2-oxoglutarate dehydrogenase E2 component (dihydrolipoamide succinyltransferase): sucB (LA56_1202).
  [Dihydrolipoyllysine-residue succinyltransferase] S-succinyldihydrolipoyllysine => Succinyl-CoA + Enzyme N6-(dihydrolipoyl)lysine. Succinyl-CoA + Enzyme N6-(dihydrolipoyl)lysine <=> CoA + [Dihydrolipoyllysine-residue succinyltransferase] S-succinyldihydrolipoyllysine (R02570, EC 2.3.1.61). Catalysed by 2-oxoglutarate dehydrogenase E2 component (dihydrolipoamide succinyltransferase): sucB.
  (R)-Lipoate => Lipoyl-AMP. ATP + (R)-Lipoate <=> Diphosphate + Lipoyl-AMP (R07770, EC 6.3.1.20). Catalysed by lipoate---protein ligase: LA56_569.
  Octanoic acid => [Lipoyl-carrier protein E2]-N6-octanoyl-L-lysine. ATP + Octanoic acid + Lipoyl-carrier protein E2 <=> [Lipoyl-carrier protein E2]-N6-octanoyl-L-lysine + AMP + Diphosphate (R12429, EC 6.3.1.20). Catalysed by lipoate---protein ligase: LA56_569.
  (R)-Lipoate => Lipoylprotein. ATP + (R)-Lipoate + Glycine cleavage system H <=> Lipoylprotein + AMP + Diphosphate (R12433, EC 6.3.1.20). Catalysed by lipoate---protein ligase: LA56_569.
  Dihydrolipoate => Dihydrolipoyl-AMP. ATP + Dihydrolipoate <=> Dihydrolipoyl-AMP + Diphosphate (R12434). Catalysed by lipoate---protein ligase: LA56_569.
  (R)-Lipoate => Enzyme N6-(lipoyl)lysine. ATP + (R)-Lipoate + Lipoyl-carrier protein E2 <=> Enzyme N6-(lipoyl)lysine + AMP + Diphosphate (R12449, EC 6.3.1.20). Catalysed by lipoate---protein ligase: LA56_569.

Modules complete in this genome
  Glycine cleavage system (M00621)
  Pyruvate oxidation, pyruvate => acetyl-CoA (M00307)
  Lipoic acid biosynthesis, plants and bacteria, octanoyl-ACP => dihydrolipoyl-E2/H (M00881)
